Exchange and demand reactions in Dichelobacter nodosus VCS1703A
Subsystem of KBase model GCF_000015345.1, a genome-scale metabolic model of Dichelobacter nodosus VCS1703A. It holds 54 reactions.

Boundary reactions, extracellular space, leaves the system: CO2; Gly-Gln; L-Alanine; L-Arginine; Gly-Tyr; Gly-Phe; L-Serine; Ornithine; ala-L-asp-L; Gly-Cys; Gly-Leu; ala-L-glu-L; D-Alanine; L-Isoleucine; gly-glu-L; met-L-ala-L; HYXN; Ala-His; Uracil; Gly-Met; L-Leucine; Cys-Gly; Formate; ala-L-Thr-L; L-Valine; Ala-Gln; gly-pro-L; L-alanylglycine; Ala-Leu; Glycerol; BIOT; gly-asn-L; gly-asp-L; Putrescine; D-Fructose.

Boundary reactions, extracellular space, both ways: Fe2+; Co2+; Zn2+; Mg; Cl-; Mn2+; fe3; D-Glucose; NH3; Na+; Phosphate; Ca2+; K+; O2; H+; H2O; Sulfate; Cu2+.

Boundary reactions, cytosol, leaves the system: Biomass.